Pathway: Microbial metabolism in diverse environments - Campylobacter fetus subsp. venerealis cfvi03/293
KEGG pathway cfv01120
Organism: Campylobacter fetus subsp. venerealis cfvi03/293 (Prokaryotes > Bacteria > Campylobacterota > Campylobacter)
Genes are placed on KEGG's reference pathway by orthology. The organism may not use every step.
Class: Pathway map

## Pentose phosphate pathway, non-oxidative phase, fructose-6P => ribose-5P (module M00007, complete in this genome)
1) D-Fructose 6-phosphate + D-Glyceraldehyde 3-phosphate <=> D-Erythrose 4-phosphate + D-Xylulose 5-phosphate (R01067, EC 2.2.1.1). Catalysed by transketolase: tkt (CFVI03293_0069), CFVI03293_1619, CFVI03293_1620.
2) D-Erythrose 4-phosphate + D-Fructose 6-phosphate <=> Sedoheptulose 7-phosphate + D-Glyceraldehyde 3-phosphate. Sedoheptulose 7-phosphate + D-Glyceraldehyde 3-phosphate <=> D-Erythrose 4-phosphate + D-Fructose 6-phosphate (R08575, EC 2.2.1.2). Catalysed by transaldolase: tal (CFVI03293_0333).
3) Sedoheptulose 7-phosphate + D-Glyceraldehyde 3-phosphate <=> D-Ribose 5-phosphate + D-Xylulose 5-phosphate (R01641, EC 2.2.1.1). Catalysed by transketolase: tkt, CFVI03293_1619, CFVI03293_1620.
4) D-Xylulose 5-phosphate <=> D-Ribulose 5-phosphate. D-Ribulose 5-phosphate <=> D-Xylulose 5-phosphate (R01529, EC 5.1.3.1). Catalysed by ribulose-phosphate 3-epimerase: rpe (CFVI03293_0888).
5) D-Ribulose 5-phosphate <=> D-Ribose 5-phosphate. D-Ribose 5-phosphate <=> D-Ribulose 5-phosphate (R01056, EC 5.3.1.6). Catalysed by ribose 5-phosphate isomerase B: rpiB (CFVI03293_1168).

## Dissimilatory nitrate reduction, nitrate => ammonia (module M00530, complete in this genome)
1) Nitrate => Nitrite. Nitrite + Acceptor + H2O <=> Nitrate + Reduced acceptor (R00798, EC 1.7.99.-). Catalysed by nitrate reductase (cytochrome): napA (CFVI03293_1158); nitrate reductase (cytochrome), electron transfer subunit: napB (CFVI03293_1155). Alternatively: 2 Ferrocytochrome + Nitrate <=> 2 Ferricytochrome + Nitrite + H2O (R03071, EC 1.9.6.1). Catalysed by nitrate reductase (cytochrome): napA.
2) Nitrite <=> Ammonia. Ammonia + 2 H2O + 6 Ferricytochrome c <=> Nitrite + 6 Ferrocytochrome c + 6 H+ (R05712, EC 1.7.2.2). Catalysed by nitrite reductase (cytochrome c-552): nrfA (CFVI03293_1296); cytochrome c nitrite reductase small subunit: nrfH (CFVI03293_1295).

## Phosphate acetyltransferase-acetate kinase pathway, acetyl-CoA => acetate (module M00579, complete in this genome)
1) Acetyl-CoA <=> Acetyl phosphate. Acetyl-CoA + Orthophosphate <=> CoA + Acetyl phosphate (R00230, EC 2.3.1.8). Catalysed by phosphate acetyltransferase: pta (CFVI03293_0936).
2) Acetyl phosphate <=> Acetate. ATP + Acetate <=> ADP + Acetyl phosphate (R00315, EC 2.7.2.1). Catalysed by acetate kinase: ackA (CFVI03293_0937).

## Reductive citrate cycle (Arnon-Buchanan cycle) (module M00173, partly present)
1) Acetyl-CoA <=> Pyruvate. 2 Reduced ferredoxin + Acetyl-CoA + CO2 + 2 H+ <=> 2 Oxidized ferredoxin + Pyruvate + CoA (R01196, EC 1.2.7.1, 1.2.7.11). Catalysed by 2-oxoglutarate/2-oxoacid ferredoxin oxidoreductase subunit alpha: oorA (CFVI03293_0846); 2-oxoglutarate/2-oxoacid ferredoxin oxidoreductase subunit beta: oorB (CFVI03293_0847); pyruvate-ferredoxin/flavodoxin oxidoreductase: por (CFVI03293_0390). Alternatively: Pyruvate + CoA + Oxidized flavodoxin <=> Acetyl-CoA + CO2 + Reduced flavodoxin (R10866, EC 1.2.8.1). Catalysed by pyruvate-ferredoxin/flavodoxin oxidoreductase: por.
2) Pyruvate <=> Phosphoenolpyruvate. Reaction R00199 or R00206. No gene is listed for this step.
3) Phosphoenolpyruvate <=> Oxaloacetate. Reaction R00345. No gene is listed for this step.
* Alternative to steps 2-3: Pyruvate <=> Oxaloacetate. ATP + Pyruvate + HCO3- <=> ADP + Orthophosphate + Oxaloacetate (R00344, EC 6.4.1.1). Catalysed by pyruvate carboxylase subunit A: pycA (CFVI03293_0644); pyruvate carboxylase subunit B: pycB (CFVI03293_1343).
4) Oxaloacetate <=> (S)-Malate. (S)-Malate + NAD+ <=> Oxaloacetate + NADH + H+ (R00342, EC 1.1.1.37). Catalysed by malate dehydrogenase: mdh (CFVI03293_0842).
5) (S)-Malate <=> Fumarate. (S)-Malate <=> Fumarate + H2O (R01082, EC 4.2.1.2). Catalysed by fumarate hydratase, class II: fumC (CFVI03293_0792).
6) Fumarate <=> Succinate. Quinone + Succinate <=> Hydroquinone + Fumarate (R02164, EC 1.3.5.1). Catalysed by succinate dehydrogenase flavoprotein subunit: frdA (CFVI03293_0413); succinate dehydrogenase iron-sulfur subunit: frdB (CFVI03293_0412); succinate dehydrogenase subunit C: frdC (CFVI03293_0414).
7) Succinate <=> Succinyl-CoA. ATP + Succinate + CoA <=> ADP + Orthophosphate + Succinyl-CoA (R00405, EC 6.2.1.5). Catalysed by succinyl-CoA synthetase alpha subunit: sucD (CFVI03293_0844); succinyl-CoA synthetase beta subunit: sucC (CFVI03293_0843).
8) Succinyl-CoA <=> 2-Oxoglutarate. 2 Reduced ferredoxin + Succinyl-CoA + CO2 + 2 H+ <=> 2 Oxidized ferredoxin + 2-Oxoglutarate + CoA (R01197, EC 1.2.7.11, 1.2.7.3). Catalysed by 2-oxoglutarate/2-oxoacid ferredoxin oxidoreductase subunit alpha: oorA; 2-oxoglutarate/2-oxoacid ferredoxin oxidoreductase subunit beta: oorB; 2-oxoglutarate ferredoxin oxidoreductase subunit delta: oorD (CFVI03293_0845); 2-oxoglutarate ferredoxin oxidoreductase subunit gamma: oorC (CFVI03293_0848).
9) 2-Oxoglutarate <=> Isocitrate. Isocitrate + NADP+ <=> 2-Oxoglutarate + CO2 + NADPH + H+ (R00267, EC 1.1.1.42). Catalysed by isocitrate dehydrogenase: icd (CFVI03293_0841).
10) Isocitrate <=> cis-Aconitate. Isocitrate <=> cis-Aconitate + H2O (R01900, EC 4.2.1.3). Catalysed by aconitate hydratase 2 / 2-methylisocitrate dehydratase: acnB (CFVI03293_0762).
11) cis-Aconitate <=> Citrate. Citrate <=> cis-Aconitate + H2O (R01325, EC 4.2.1.3). Catalysed by aconitate hydratase 2 / 2-methylisocitrate dehydratase: acnB.
12) Citrate <=> (3S)-Citryl-CoA. Reaction R01322. No gene is listed for this step.
13) (3S)-Citryl-CoA <=> Oxaloacetate + Acetyl-CoA. Reaction R00354. No gene is listed for this step.

## Reductive pentose phosphate cycle (Calvin cycle) (module M00165, partly present)
1) CO2 + D-Ribulose 1,5-bisphosphate <=> 3-Phospho-D-glycerate. Reaction R00024. No gene is listed for this step.
2) 3-Phospho-D-glycerate <=> 3-Phospho-D-glyceroyl phosphate. ATP + 3-Phospho-D-glycerate <=> ADP + 3-Phospho-D-glyceroyl phosphate (R01512, EC 2.7.2.3). Catalysed by phosphoglycerate kinase: pgk (CFVI03293_1467).
3) 3-Phospho-D-glyceroyl phosphate <=> D-Glyceraldehyde 3-phosphate. D-Glyceraldehyde 3-phosphate + Orthophosphate + NAD+ <=> 3-Phospho-D-glyceroyl phosphate + NADH + H+ (R01061, EC 1.2.1.12). Catalysed by glyceraldehyde 3-phosphate dehydrogenase (phosphorylating): gapA (CFVI03293_1468).
4) D-Glyceraldehyde 3-phosphate <=> Glycerone phosphate (R01015, EC 5.3.1.1). Catalysed by triosephosphate isomerase (TIM): tpiA (CFVI03293_1466).
5) D-Glyceraldehyde 3-phosphate + Glycerone phosphate <=> D-Fructose 1,6-bisphosphate. D-Fructose 1,6-bisphosphate <=> Glycerone phosphate + D-Glyceraldehyde 3-phosphate (R01068, EC 4.1.2.13). Catalysed by fructose-bisphosphate aldolase, class II: fbaA (CFVI03293_0511).
6) D-Fructose 1,6-bisphosphate <=> D-Fructose 6-phosphate. D-Fructose 1,6-bisphosphate + H2O <=> D-Fructose 6-phosphate + Orthophosphate (R00762, EC 3.1.3.11). Catalysed by fructose-1,6-bisphosphatase I: fbp (CFVI03293_0955).
7) D-Fructose 6-phosphate + D-Glyceraldehyde 3-phosphate <=> D-Erythrose 4-phosphate + D-Xylulose 5-phosphate. Reaction R01067 (tkt, CFVI03293_1619, CFVI03293_1620), as in step 1 of module M00007.
8) D-Erythrose 4-phosphate + Glycerone phosphate <=> Sedoheptulose 1,7-bisphosphate. Sedoheptulose 1,7-bisphosphate <=> Glycerone phosphate + D-Erythrose 4-phosphate (R01829, EC 4.1.2.13). Catalysed by fructose-bisphosphate aldolase, class II: fbaA.
9) From the product of step 7: D-Erythrose 4-phosphate + D-Fructose 6-phosphate <=> Sedoheptulose 7-phosphate + D-Glyceraldehyde 3-phosphate. Reaction R08575 (tal), as in step 2 of module M00007.
10) From the product of step 8: Sedoheptulose 1,7-bisphosphate <=> Sedoheptulose 7-phosphate. Reaction R01845. No gene is listed for this step.
11) Sedoheptulose 7-phosphate + D-Glyceraldehyde 3-phosphate <=> D-Ribose 5-phosphate + D-Xylulose 5-phosphate. Reaction R01641 (tkt, CFVI03293_1619, CFVI03293_1620), as in step 3 of module M00007.
12) D-Ribose 5-phosphate <=> D-Ribulose 5-phosphate. Reaction R01056 (rpiB), as in step 5 of module M00007.
13) From the product of step 11: D-Xylulose 5-phosphate <=> D-Ribulose 5-phosphate. Reaction R01529 (rpe), as in step 4 of module M00007.
14) D-Ribulose 5-phosphate <=> D-Ribulose 1,5-bisphosphate. Reaction R01523. No gene is listed for this step.

## Pentose phosphate pathway (Pentose phosphate cycle) (module M00004, partly present)
1) beta-D-Glucose 6-phosphate <=> D-Glucono-1,5-lactone 6-phosphate. Reaction R02736 or R10907. No gene is listed for this step.
2) D-Glucono-1,5-lactone 6-phosphate <=> 6-Phospho-D-gluconate. Reaction R02035. No gene is listed for this step.
3) 6-Phospho-D-gluconate <=> D-Ribulose 5-phosphate. Reaction R01528 or R10221. No gene is listed for this step.
4) D-Ribulose 5-phosphate <=> D-Xylulose 5-phosphate. Reaction R01529 (rpe), as in step 4 of module M00007.
5) From the product of step 3: D-Ribulose 5-phosphate <=> D-Ribose 5-phosphate. Reaction R01056 (rpiB), as in step 5 of module M00007.
6) D-Ribose 5-phosphate + D-Xylulose 5-phosphate <=> Sedoheptulose 7-phosphate + D-Glyceraldehyde 3-phosphate. Reaction R01641 (tkt, CFVI03293_1619, CFVI03293_1620), as in step 3 of module M00007.
7) Sedoheptulose 7-phosphate + D-Glyceraldehyde 3-phosphate <=> D-Erythrose 4-phosphate + D-Fructose 6-phosphate. Reaction R08575 (tal), as in step 2 of module M00007.
8) D-Erythrose 4-phosphate + D-Xylulose 5-phosphate <=> D-Fructose 6-phosphate + D-Glyceraldehyde 3-phosphate. Reaction R01067 (tkt, CFVI03293_1619, CFVI03293_1620), as in step 1 of module M00007.
9) D-Fructose 6-phosphate <=> alpha-D-Glucose 6-phosphate. alpha-D-Glucose 6-phosphate <=> D-Fructose 6-phosphate (R13199, EC 5.3.1.9). Catalysed by glucose-6-phosphate isomerase: pgi (CFVI03293_0079).
10) alpha-D-Glucose 6-phosphate <=> beta-D-Glucose 6-phosphate (R02739, EC 5.3.1.9). Catalysed by glucose-6-phosphate isomerase: pgi.

## Further reactions
* Acetyl-CoA <=> Malonyl-CoA. ATP + Acetyl-CoA + HCO3- <=> ADP + Orthophosphate + Malonyl-CoA (R00742, EC 6.4.1.2). Catalysed by acetyl-CoA carboxylase, biotin carboxylase subunit: accC (CFVI03293_1595); acetyl-CoA carboxylase carboxyl transferase subunit alpha: accA (CFVI03293_1403); acetyl-CoA carboxylase carboxyl transferase subunit beta: accD (CFVI03293_0251); acetyl-CoA carboxylase biotin carboxyl carrier protein: accB (CFVI03293_1596).
* 2-Hydroxymuconate <=> gamma-Oxalocrotonate (R03966, EC 5.3.2.6). Catalysed by 4-oxalocrotonate tautomerase: CFVI03293_0309, CFVI03293_1509.
* 2-Hydroxy-5-methyl-cis,cis-muconate <=> 2-Oxo-5-methyl-cis-muconate (R05389, EC 5.3.2.6). Catalysed by 4-oxalocrotonate tautomerase: CFVI03293_0309, CFVI03293_1509.
* Oxaloacetate + Acetyl-CoA <=> Citrate. Citrate + CoA <=> Acetyl-CoA + H2O + Oxaloacetate (R00351, EC 2.3.3.1). Catalysed by citrate synthase: gltA (CFVI03293_0179).
* Isocitrate <=> Oxalosuccinate. Isocitrate + NADP+ <=> Oxalosuccinate + NADPH + H+ (R01899, EC 1.1.1.42). Catalysed by isocitrate dehydrogenase: icd.
* Oxalosuccinate <=> 2-Oxoglutarate. Oxalosuccinate <=> 2-Oxoglutarate + CO2 (R00268, EC 1.1.1.42). Catalysed by isocitrate dehydrogenase: icd.
* 2-Oxoglutarate <=> L-Glutamate. L-Glutamate + NADP+ + H2O <=> 2-Oxoglutarate + Ammonia + NADPH + H+ (R00248, EC 1.4.1.13, 1.4.1.4). Catalysed by glutamate dehydrogenase (NADP+): gdhA (CFVI03293_1588); glutamate synthase (NADPH) large chain: gltB (CFVI03293_1521); glutamate synthase (NADPH) small chain: gltD (CFVI03293_1520).
* 5-Oxopentanoate <=> Glutarate. 5-Oxopentanoate + NAD+ + H2O <=> Glutarate + NADH + H+ (R02401, EC 1.2.1.20). Catalysed by succinate-semialdehyde dehydrogenase / glutarate-semialdehyde dehydrogenase: gabD (CFVI03293_0837).
* Glycine <=> L-Serine. 5,10-Methylenetetrahydrofolate + Glycine + H2O <=> Tetrahydrofolate + L-Serine (R00945, EC 2.1.2.1). Catalysed by glycine hydroxymethyltransferase: glyA (CFVI03293_1138).
* 2-Phospho-D-glycerate <=> Phosphoenolpyruvate. 2-Phospho-D-glycerate <=> Phosphoenolpyruvate + H2O (R00658, EC 4.2.1.11). Catalysed by enolase 1/2/3: eno (CFVI03293_0201).
* 10-Formyltetrahydrofolate <=> 5,10-Methenyltetrahydrofolate. 5,10-Methenyltetrahydrofolate + H2O <=> 10-Formyltetrahydrofolate + H+ (R01655, EC 3.5.4.9). Catalysed by methylenetetrahydrofolate dehydrogenase (NADP+) / methenyltetrahydrofolate cyclohydrolase: folD (CFVI03293_1171).
* 5,10-Methenyltetrahydrofolate <=> 5,10-Methylenetetrahydrofolate. 5,10-Methylenetetrahydrofolate + NADP+ <=> 5,10-Methenyltetrahydrofolate + NADPH (R01220, EC 1.5.1.5). Catalysed by methylenetetrahydrofolate dehydrogenase (NADP+) / methenyltetrahydrofolate cyclohydrolase: folD.
* (2R)-3-Sulfolactate <=> 3-Sulfopyruvate. (2R)-3-Sulfolactate + NAD+ <=> 3-Sulfopyruvate + NADH + H+ (R07136, EC 1.1.1.37). Catalysed by malate dehydrogenase: mdh.
* L-Aspartate <=> 4-Phospho-L-aspartate. ATP + L-Aspartate <=> ADP + 4-Phospho-L-aspartate (R00480, EC 2.7.2.4). Catalysed by aspartate kinase: lysC (CFVI03293_1113).
* 4-Phospho-L-aspartate <=> L-Aspartate 4-semialdehyde. L-Aspartate 4-semialdehyde + Orthophosphate + NADP+ <=> 4-Phospho-L-aspartate + NADPH + H+ (R02291, EC 1.2.1.11). Catalysed by aspartate-semialdehyde dehydrogenase: asd (CFVI03293_1496).
* D-Altronate <=> 2-Dehydro-3-deoxy-D-gluconate. D-Altronate <=> 2-Dehydro-3-deoxy-D-gluconate + H2O (R01540, EC 4.2.1.7). Catalysed by altronate dehydratase large subunit: uxaA (CFVI03293_1019).
* Oxaloacetate <=> Phosphoenolpyruvate. ATP + Oxaloacetate <=> ADP + Phosphoenolpyruvate + CO2 (R00341, EC 4.1.1.49). Catalysed by phosphoenolpyruvate carboxykinase (ATP): pckA (CFVI03293_1344).
* (S)-Malate <=> Pyruvate + CO2. (S)-Malate + NADP+ <=> Pyruvate + CO2 + NADPH + H+ (R00216, EC 1.1.1.40). Catalysed by malate dehydrogenase (oxaloacetate-decarboxylating)(NADP+): mez (CFVI03293_1591).
* Sulfate <=> Adenylyl sulfate. ATP + Sulfate <=> Diphosphate + Adenylyl sulfate (R00529, EC 2.7.7.4). Catalysed by sulfate adenylyltransferase: sat (CFVI03293_0405).
* Hydroxylamine <=> Nitrite. Hydroxylamine + H2O + 4 Ferricytochrome c <=> Nitrite + 4 Ferrocytochrome c + 5 H+ (R10164, EC 1.7.2.6). Catalysed by hydroxylamine dehydrogenase: CFVI03293_0949.
* (Z)-But-2-ene-1,2,3-tricarboxylate <=> (2S,3R)-3-Hydroxybutane-1,2,3-tricarboxylate. (2S,3R)-3-Hydroxybutane-1,2,3-tricarboxylate <=> (Z)-But-2-ene-1,2,3-tricarboxylate + H2O (R04425, EC 4.2.1.99). Catalysed by aconitate hydratase 2 / 2-methylisocitrate dehydratase: acnB.
* (S)-Malate <=> Oxaloacetate. (S)-Malate + Quinone <=> Oxaloacetate + Hydroquinone (R00361, EC 1.1.5.4). Catalysed by malate dehydrogenase (quinone): mqo (CFVI03293_0624).
* Glycolaldehyde <=> Glycolate. Glycolaldehyde + NAD+ + H2O <=> Glycolate + NADH + H+ (R01333, EC 1.2.1.21). Catalysed by lactaldehyde dehydrogenase / glycolaldehyde dehydrogenase: aldA (CFVI03293_0070).
* Glycolate <=> Glyoxylate. Glycolate + Oxygen <=> Glyoxylate + Hydrogen peroxide (R00475, EC 1.1.3.15). Catalysed by glycolate dehydrogenase FAD-linked subunit: CFVI03293_0661; glycolate dehydrogenase iron-sulfur subunit: CFVI03293_1599.
* Glycolate <=> Glyoxylate. Glycolate + Acceptor <=> Glyoxylate + Reduced acceptor (R00476, EC 1.1.99.14). Catalysed by glycolate dehydrogenase FAD-linked subunit: CFVI03293_0661; glycolate dehydrogenase iron-sulfur subunit: CFVI03293_1599.
* Pyruvate <=> Phosphoenolpyruvate. ATP + Pyruvate <=> ADP + Phosphoenolpyruvate (R00200, EC 2.7.1.40). Catalysed by pyruvate kinase: pykF (CFVI03293_0626).
* Succinate semialdehyde <=> Succinate. Succinate semialdehyde + NAD+ + H2O <=> Succinate + NADH + H+ (R00713, EC 1.2.1.16). Catalysed by succinate-semialdehyde dehydrogenase / glutarate-semialdehyde dehydrogenase: gabD.
* Succinate semialdehyde <=> Succinate. Succinate semialdehyde + NADP+ + H2O <=> Succinate + NADPH + H+ (R00714, EC 1.2.1.16, 1.2.1.79). Catalysed by succinate-semialdehyde dehydrogenase / glutarate-semialdehyde dehydrogenase: gabD.
* L-Glutamate <=> L-Glutamine. 2 L-Glutamate + NADP+ <=> L-Glutamine + 2-Oxoglutarate + NADPH + H+ (R00114, EC 1.4.1.13). Catalysed by glutamate synthase (NADPH) large chain: gltB; glutamate synthase (NADPH) small chain: gltD.
* L-Glutamate <=> L-Glutamyl-tRNA(Glu). tRNA(Glu) + L-Glutamate + ATP <=> L-Glutamyl-tRNA(Glu) + Diphosphate + AMP (R05578, EC 6.1.1.17). Catalysed by glutamyl-tRNA synthetase: gltX2 (CFVI03293_1593).
* L-Glutamyl-tRNA(Glu) <=> (S)-4-Amino-5-oxopentanoate. L-Glutamyl-tRNA(Glu) + NADPH + H+ <=> (S)-4-Amino-5-oxopentanoate + tRNA(Glu) + NADP+ (R04109, EC 1.2.1.70). Catalysed by glutamyl-tRNA reductase: hemA (CFVI03293_0656).
* (S)-4-Amino-5-oxopentanoate <=> 5-Aminolevulinate. 5-Aminolevulinate <=> (S)-4-Amino-5-oxopentanoate (R02272, EC 5.4.3.8). Catalysed by glutamate-1-semialdehyde 2,1-aminomutase: hemL (CFVI03293_1173).
* 5-Aminolevulinate <=> Porphobilinogen. 2 5-Aminolevulinate <=> Porphobilinogen + 2 H2O (R00036, EC 4.2.1.24). Catalysed by porphobilinogen synthase: hemB (CFVI03293_1605).
* Porphobilinogen <=> Hydroxymethylbilane. 4 Porphobilinogen + H2O <=> Hydroxymethylbilane + 4 Ammonia (R00084, EC 2.5.1.61). Catalysed by hydroxymethylbilane synthase: hemC (CFVI03293_0659).
* Hydroxymethylbilane <=> Uroporphyrinogen III. Hydroxymethylbilane <=> Uroporphyrinogen III + H2O (R03165, EC 4.2.1.75). Catalysed by uroporphyrinogen-III synthase: hemD (CFVI03293_1313).
* 3-Phospho-D-glycerate <=> 3-Phosphonooxypyruvate. 3-Phospho-D-glycerate + NAD+ <=> 3-Phosphonooxypyruvate + NADH + H+ (R01513, EC 1.1.1.95). Catalysed by D-3-phosphoglycerate dehydrogenase / 2-oxoglutarate reductase: serA (CFVI03293_1299).
* D-Ribose 5-phosphate <=> 5-Phospho-alpha-D-ribose 1-diphosphate. ATP + D-Ribose 5-phosphate <=> AMP + 5-Phospho-alpha-D-ribose 1-diphosphate (R01049, EC 2.7.6.1). Catalysed by ribose-phosphate pyrophosphokinase: prs (CFVI03293_1511).
* D-Lysine <=> 6-Amino-2-oxohexanoate. D-Lysine + 2-Oxo acid <=> 6-Amino-2-oxohexanoate + D-Amino acid (R02851, EC 2.6.1.21). Catalysed by D-alanine transaminase: CFVI03293_0561.
* L-Serine <=> O-Acetyl-L-serine. L-Serine + Acetyl-CoA <=> O-Acetyl-L-serine + CoA (R00586, EC 2.3.1.30). Catalysed by serine O-acetyltransferase: cysE (CFVI03293_0856).
* Hydrogen sulfide + O-Acetyl-L-serine <=> Acetate + L-Cysteine. O-Acetyl-L-serine + Hydrogen sulfide <=> L-Cysteine + Acetate (R00897, EC 2.5.1.47). Catalysed by cysteine synthase: cysK (CFVI03293_0833).
* L-Serine <=> 5,10-Methylenetetrahydromethanopterin. L-Serine + 5,6,7,8-Tetrahydromethanopterin <=> 5,10-Methylenetetrahydromethanopterin + Glycine + H2O (R09099, EC 2.1.2.1). Catalysed by glycine hydroxymethyltransferase: glyA.
* 2-Phospho-D-glycerate <=> 3-Phospho-D-glycerate (R01518, EC 5.4.2.12). Catalysed by 2,3-bisphosphoglycerate-independent phosphoglycerate mutase: pgm (CFVI03293_1399).
* alpha-D-Glucose 6-phosphate <=> beta-D-Fructose 6-phosphate (R02740, EC 5.3.1.9). Catalysed by glucose-6-phosphate isomerase: pgi.
* 4-Hydroxybenzoate <=> Phenol. 4-Hydroxybenzoate <=> Phenol + CO2 (R01238, EC 4.1.1.61). Catalysed by flavin prenyltransferase: ubiX (CFVI03293_1686).
* Formate <=> CO2. Formate + NAD+ <=> H+ + CO2 + NADH (R00519, EC 1.17.1.9). Catalysed by formate dehydrogenase major subunit: fdhF (CFVI03293_1583); formate dehydrogenase iron-sulfur subunit: fdhG (CFVI03293_1584); formate dehydrogenase subunit gamma: fdhC (CFVI03293_1517).
* L-Aspartate 4-semialdehyde <=> (2S,4S)-4-Hydroxy-2,3,4,5-tetrahydrodipicolinate. L-Aspartate 4-semialdehyde + Pyruvate <=> (2S,4S)-4-Hydroxy-2,3,4,5-tetrahydrodipicolinate + H2O (R10147, EC 4.3.3.7). Catalysed by 4-hydroxy-tetrahydrodipicolinate synthase: dapA (CFVI03293_0963).
* Ammonia <=> L-Glutamine. ATP + L-Glutamate + Ammonia <=> ADP + Orthophosphate + L-Glutamine (R00253, EC 6.3.1.2). Catalysed by glutamine synthetase: glnA (CFVI03293_1010).
* 3'-Phosphoadenylyl sulfate <=> Adenylyl sulfate. 3'-Phosphoadenylyl sulfate + H2O <=> Adenylyl sulfate + Orthophosphate (R00508, EC 3.1.3.7). Catalysed by 3'(2'), 5'-bisphosphate nucleotidase: cysQ (CFVI03293_0180).
* D-Glucose 1-phosphate <=> UDP-glucose. UTP + D-Glucose 1-phosphate <=> Diphosphate + UDP-glucose (R00289, EC 2.7.7.9). Catalysed by UTP--glucose-1-phosphate uridylyltransferase: galU (CFVI03293_0078).
* UDP-glucose <=> UDP-glucuronate. UDP-glucose + H2O + 2 NAD+ <=> UDP-glucuronate + 2 NADH + 2 H+ (R00286, EC 1.1.1.22). Catalysed by UDPglucose 6-dehydrogenase: ugd (CFVI03293_1426).
* O-Phospho-L-serine <=> L-Serine. O-Phospho-L-serine + H2O <=> L-Serine + Orthophosphate (R00582, EC 3.1.3.3). Catalysed by phosphoserine phosphatase: serB (CFVI03293_0332).
* D-Fructose 1-phosphate <=> Glycerone phosphate. D-Fructose 1-phosphate <=> Glycerone phosphate + D-Glyceraldehyde (R02568, EC 4.1.2.13). Catalysed by fructose-bisphosphate aldolase, class II: fbaA.
* D-Glucose 1-phosphate <=> alpha-D-Glucose 6-phosphate (R00959, EC 5.4.2.2). Catalysed by phosphomannomutase / phosphoglucomutase: CFVI03293_0103.
* L-Homoserine <=> O-Phospho-L-homoserine. ATP + L-Homoserine <=> ADP + O-Phospho-L-homoserine (R01771, EC 2.7.1.39). Catalysed by homoserine kinase: thrB (CFVI03293_1529).
* O-Phospho-L-homoserine <=> L-Threonine. O-Phospho-L-homoserine + H2O <=> L-Threonine + Orthophosphate (R01466, EC 4.2.3.1). Catalysed by threonine synthase: thrC (CFVI03293_1036).
* L-Homoserine <=> L-Aspartate 4-semialdehyde. L-Homoserine + NAD+ <=> L-Aspartate 4-semialdehyde + NADH + H+ (R01773, EC 1.1.1.3). Catalysed by homoserine dehydrogenase: hom (CFVI03293_0292).
* L-Homoserine <=> L-Aspartate 4-semialdehyde. L-Homoserine + NADP+ <=> L-Aspartate 4-semialdehyde + NADPH + H+ (R01775, EC 1.1.1.3). Catalysed by homoserine dehydrogenase: hom.
* L-Homoserine <=> O-Succinyl-L-homoserine. Succinyl-CoA + L-Homoserine <=> CoA + O-Succinyl-L-homoserine (R01777, EC 2.3.1.46). Catalysed by homoserine O-acetyltransferase/O-succinyltransferase: metX (CFVI03293_0609).
* (S)-Lactaldehyde <=> (S)-Lactate. (S)-Lactaldehyde + NAD+ + H2O <=> (S)-Lactate + NADH + H+ (R01446, EC 1.2.1.22). Catalysed by lactaldehyde dehydrogenase / glycolaldehyde dehydrogenase: aldA.
* Trimethylamine N-oxide <=> Trimethylamine. Trimethylamine + 2 Ferricytochrome c + H2O <=> Trimethylamine N-oxide + 2 Ferrocytochrome c + 2 H+ (R02560, EC 1.7.2.3). Catalysed by trimethylamine-N-oxide reductase (cytochrome c): CFVI03293_0426.
* N-Succinyl-LL-2,6-diaminoheptanedioate <=> LL-2,6-Diaminoheptanedioate. N-Succinyl-LL-2,6-diaminoheptanedioate + H2O <=> Succinate + LL-2,6-Diaminoheptanedioate (R02734, EC 3.5.1.18). Catalysed by succinyl-diaminopimelate desuccinylase: dapE (CFVI03293_0623).
* LL-2,6-Diaminoheptanedioate <=> meso-2,6-Diaminoheptanedioate (R02735, EC 5.1.1.7). Catalysed by diaminopimelate epimerase: dapF (CFVI03293_1826).
* meso-2,6-Diaminoheptanedioate <=> L-Lysine. meso-2,6-Diaminoheptanedioate <=> L-Lysine + CO2 (R00451, EC 4.1.1.20). Catalysed by diaminopimelate decarboxylase: lysA (CFVI03293_0271).
* L-Fuculose 1-phosphate <=> (S)-Lactaldehyde + Glycerone phosphate. L-Fuculose 1-phosphate <=> Glycerone phosphate + (S)-Lactaldehyde (R02262, EC 4.1.2.17). Catalysed by L-fuculose-phosphate aldolase: CFVI03293_0566.
* D-Allose 6-phosphate <=> D-Allulose 6-phosphate (R09030, EC 5.3.1.6). Catalysed by ribose 5-phosphate isomerase B: rpiB.
* O-Phospho-L-serine <=> 3-Phosphonooxypyruvate. O-Phospho-L-serine + 2-Oxoglutarate <=> 3-Phosphonooxypyruvate + L-Glutamate (R04173, EC 2.6.1.52). Catalysed by phosphoserine aminotransferase: serC (CFVI03293_0254).
* 2,3,4,5-Tetrahydrodipicolinate <=> (2S,4S)-4-Hydroxy-2,3,4,5-tetrahydrodipicolinate. 2,3,4,5-Tetrahydrodipicolinate + NAD+ + H2O <=> (2S,4S)-4-Hydroxy-2,3,4,5-tetrahydrodipicolinate + NADH + H+ (R04198, EC 1.17.1.8). Catalysed by 4-hydroxy-tetrahydrodipicolinate reductase: dapB (CFVI03293_0297).
* 2,3,4,5-Tetrahydrodipicolinate <=> (2S,4S)-4-Hydroxy-2,3,4,5-tetrahydrodipicolinate. 2,3,4,5-Tetrahydrodipicolinate + NADP+ + H2O <=> (2S,4S)-4-Hydroxy-2,3,4,5-tetrahydrodipicolinate + NADPH + H+ (R04199, EC 1.17.1.8). Catalysed by 4-hydroxy-tetrahydrodipicolinate reductase: dapB.
* 2,3,4,5-Tetrahydrodipicolinate <=> N-Succinyl-2-L-amino-6-oxoheptanedioate. Succinyl-CoA + 2,3,4,5-Tetrahydrodipicolinate + H2O <=> CoA + N-Succinyl-2-L-amino-6-oxoheptanedioate (R04365, EC 2.3.1.117). Catalysed by 2,3,4,5-tetrahydropyridine-2,6-dicarboxylate N-succinyltransferase: dapD (CFVI03293_0410).
* N-Succinyl-LL-2,6-diaminoheptanedioate <=> N-Succinyl-2-L-amino-6-oxoheptanedioate. N-Succinyl-LL-2,6-diaminoheptanedioate + 2-Oxoglutarate <=> N-Succinyl-2-L-amino-6-oxoheptanedioate + L-Glutamate (R04475, EC 2.6.1.17). Catalysed by acetylornithine/N-succinyldiaminopimelate aminotransferase: argD (CFVI03293_0829).
* Phenylacetonitrile <=> Phenylacetic acid. Phenylacetonitrile + 2 H2O <=> Phenylacetic acid + Ammonia (R07855, EC 3.5.5.1). Catalysed by nitrilase: CFVI03293_0611.
* Benzonitrile <=> Benzoate. Benzonitrile + 2 H2O <=> Benzoate + Ammonia (R05591, EC 3.5.5.1). Catalysed by nitrilase: CFVI03293_0611.
* beta-L-Fucopyranose <=> L-Fucono-1,5-lactone. beta-L-Fucopyranose + NADP+ <=> L-Fucono-1,5-lactone + NADPH + H+ (R13105, EC 1.1.1.435). Catalysed by L-fucose dehydrogenase: CFVI03293_1020.

## Modules complete in this genome
* Pentose phosphate pathway, non-oxidative phase, fructose-6P => ribose-5P (M00007)
* Dissimilatory nitrate reduction, nitrate => ammonia (M00530)
* Phosphate acetyltransferase-acetate kinase pathway, acetyl-CoA => acetate (M00579)
